Arginine and proline metabolism in Lentilactobacillus parabuchneri
Subsystem of Lactobacillus parabuchneri strain FAM21809 (Tjmoutinho/Lactobacillus), a genome-scale metabolic model of Lentilactobacillus parabuchneri. It holds 22 reactions and 16 genes.
The model file names no subsystems; reactions are grouped by the subsystem or pathway that their identifiers have in BiGG, VMH, KEGG or MetaCyc, so a group may be only a fragment of its pathway.

reaction | equation | compartment | EC | gene rule | PMID
rxn02090_c: Creatinine iminohydrolase | H2O + H+ + Creatinine <-> NH3 + N-Methylhydantoin | cytosol | 3.5.4.1, 3.5.4.21 | 152331_._26_._peg_._133 | -
rxn01635_c: 1-Pyrroline-4-hydroxy-2-carboxylate aminohydrolase (decyclizing) | NH3 + 2,5-Dioxopentanoate -> H2O + H+ + 1-Pyrroline-4-hydroxy-2-carboxylate | cytosol | 3.5.4.22 | 152331_._26_._peg_._135 | -
rxn05127_c: gamma-glutamyl-gamma aminobutyric acid dehydrogenase | H2O + NADP + gamma-glutamyl-gamma-butyraldehyde -> NADPH + 2 H+ + gamma-Glutamyl-GABA | cytosol | 1.2.1.- | 152331_._26_._peg_._1410 | -
rxn00395_c: L-Arginine iminohydrolase | H2O + L-Arginine -> NH3 + Citrulline | cytosol | 3.5.3.6 | 152331_._26_._peg_._484 or 152331_._26_._peg_._484 | -
rxn01637_c: N2-Acetyl-L-ornithine:2-oxoglutarate aminotransferase | 2-Oxoglutarate + N-Acetylornithine <-> L-Glutamate + 2-Acetamido-5-oxopentanoate | cytosol | 2.6.1.11 | 152331_._26_._peg_._1630 | -
rxn00179_c: ATP:L-glutamate 5-phosphotransferase | ATP + L-Glutamate <-> ADP + L-Glutamyl 5-phosphate | cytosol | 2.7.2.11 | 152331_._26_._peg_._1390 | -
rxn02373_c: L-glutamate-5-semialdehyde:NADP+ 5-oxidoreductase (phosphorylating) | NADPH + H+ + L-Glutamyl 5-phosphate -> NADP + Phosphate + L-Glutamate5-semialdehyde | cytosol | 1.2.1.41 | 152331_._26_._peg_._1389 | -
rxn02374_c: L-glutamate 5-semialdehyde dehydratase (spontaneous) | L-Glutamate5-semialdehyde -> H2O + H+ + 1-Pyrroline-5-carboxylate | cytosol | - | - | -
rxn00931_c: L-Proline:NADP+ 5-oxidoreductase | NADP + L-Proline <-> NADPH + 2 H+ + 1-Pyrroline-5-carboxylate | cytosol | 1.5.1.2 | 152331_._26_._peg_._1891 | -
rxn00929_c: L-Proline:NAD+ 5-oxidoreductase | NAD + L-Proline <-> NADH + 2 H+ + 1-Pyrroline-5-carboxylate | cytosol | 1.5.1.2 | 152331_._26_._peg_._1891 | -
rxn00192_c: Acetyl-CoA:L-glutamate N-acetyltransferase | Acetyl-CoA + L-Glutamate -> CoA + H+ + N-Acetyl-L-glutamate | cytosol | 2.3.1.1 | 152331_._26_._peg_._1628 | -
rxn01636_c: N2-Acetyl-L-ornithine:L-glutamate N-acetyltransferase | L-Glutamate + N-Acetylornithine <-> Ornithine + N-Acetyl-L-glutamate | cytosol | 2.3.1.35 | 152331_._26_._peg_._1628 | -
rxn00470_c: L-ornithine carboxy-lyase (putrescine-forming) | Ornithine + H+ -> CO2 + Putrescine | cytosol | 4.1.1.17 | 152331_._26_._peg_._1404 | -
rxn01019_c: Carbamoyl-phosphate:L-ornithine carbamoyltransferase | Ornithine + Carbamoylphosphate -> Phosphate + H+ + Citrulline | cytosol | 2.1.3.3 | 152331_._26_._peg_._483 | -
rxn01917_c: ATP:N-acetyl-L-glutamate 5-phosphotransferase | ATP + N-Acetyl-L-glutamate <-> ADP + n-acetylglutamyl-phosphate | cytosol | 2.7.2.8 | 152331_._26_._peg_._1629 or 152331_._26_._peg_._1629 | -
rxn02465_c: N-acetyl-L-glutamate-5-semialdehyde:NADP+ 5-oxidoreductase (phosphrylating) | NADPH + H+ + n-acetylglutamyl-phosphate -> NADP + Phosphate + 2-Acetamido-5-oxopentanoate | cytosol | 1.2.1.38 | 152331_._26_._peg_._1627 | -
rxn02275_c: 4-Guanidinobutanamide amidohydrolase | H2O + 4-Guanidinobutanamide -> NH3 + 4-Guanidinobutanoate | cytosol | 3.5.1.4 | 152331_._26_._peg_._1175 | -
rxn01462_c: 4-Guanidinobutanoate amidinohydrolase | H2O + 4-Guanidinobutanoate <-> Urea + GABA | cytosol | 3.5.3.7 | 152331_._26_._peg_._1354 | -
rxn01851_c: 4-aminobutanal:NAD+ 1-oxidoreductase | H2O + NAD + 4-Aminobutanal -> NADH + 2 H+ + GABA | cytosol | 1.2.1.-, 1.2.1.19, 1.2.1.3 | 152331_._26_._peg_._1410 | -
rxn05126_c: rxn05126 | H2O + NAD + gamma-glutamyl-gamma-butyraldehyde -> NADH + 2 H+ + gamma-Glutamyl-GABA | cytosol | 1.2.1.- | 152331_._26_._peg_._1410 | -
rxn02927_c: N2-succinyl-L-arginine iminohydrolase (decarboxylating) | 2 H2O + 2 H+ + N2-Succinyl-L-arginine -> CO2 + 2 NH3 + N2-Succinyl-L-ornithine | cytosol | 2.6.1.69, 3.5.3.23 | 152331_._26_._peg_._484 | -
rxn01029_c: Agmatine iminohydrolase | H2O + Agmatine -> NH3 + N-Carbamoylputrescine | cytosol | 3.5.3.12 | 152331_._26_._peg_._640 | -